Fatty acid activation in an organism or community that the file does not name
Subsystem of GCF_001421785 (apachecolab/GEM-Generation-Pipeline), a genome-scale metabolic model of an organism or community that the file does not name. It holds 6 reactions and 2 genes.
The model file names no subsystems; reactions are grouped by the subsystem or pathway that their identifiers have in BiGG, VMH, KEGG or MetaCyc, so a group may be only a fragment of its pathway.

- ATP + CoA + Hexadecanoate (n-C16:0) -> AMP + Palmitoyl-CoA (n-C16:0CoA) + Diphosphate in the cytosol. Fatty acid  CoA ligase  hexadecanoate (EC 6.2.1.3), encoded by WP_056423230.1 or WP_056426844.1. Rhea 30751, 30752; KEGG R01280; MetaNetX MNXR99153.
- ATP + CoA + Hexadecenoate (n-C16:1) -> AMP + Hexadecenoyl-CoA (n-C16:1CoA) + Diphosphate in the cytosol. Fatty acid  CoA ligase  hexadecenoate, encoded by WP_056423230.1 or WP_056426844.1. MetaNetX MNXR99156.
- ATP + CoA + Octadecenoate (n-C18:1) -> AMP + Octadecenoyl-CoA (n-C18:1CoA) + Diphosphate in the cytosol. Fatty acid  CoA ligase  octadecenoate, encoded by WP_056423230.1 or WP_056426844.1. MetaNetX MNXR99168.
- ATP + CoA + Vaccenic acid -> AMP + Diphosphate + Vaccenyl coenzyme A in the cytosol. Fatty-acid--CoA ligase, no gene assigned. MetaNetX MNXR99170.
- ATP + CoA + Linoleic acid (all cis C18:2) n-6 -> AMP + Linoleic coenzyme A + Diphosphate in the cytosol. Linoleic acid:CoA ligase (AMP-forming) (EC 6.2.1.3), no gene assigned. Rhea 33651, 33652; MetaNetX MNXR99175.
- ATP + CoA + Octanoate (n-C8:0) -> AMP + Octanoyl-CoA (n-C8:0CoA) + Diphosphate in the cytosol. Fatty-acid--CoA ligase (octanoate) (EC 6.2.1.3), no gene assigned. Rhea 33631, 33632; MetaNetX MNXR99205.